A KEGG organism pathway
Organism: Natrarchaeobaculum sulfurireducens AArc1 (Prokaryotes > Archaea > Methanobacteriota > Natrarchaeobaculum)
The steps and any description are KEGG's general ones. This genome's genes are matched to them by orthology.

Reactions
* D-Glucose 1-phosphate <=> D-Glucose 6-phosphate (R08639, EC 5.4.2.2). Catalysed by phosphomannomutase / phosphoglucomutase: AArc1_0373.
* D-Glucose => D-Glucose 6-phosphate. ATP + D-Glucose <=> ADP + D-Glucose 6-phosphate (R00299, EC 2.7.1.2). Catalysed by glucokinase: AArc1_1899.
* D-Glucose + ADP-glucose => alpha,alpha-Trehalose. ADP-glucose + D-Glucose <=> alpha,alpha-Trehalose + ADP (R08946, EC 2.4.1.245). Catalysed by trehalose synthase: AArc1_2549.
* D-Glucose + UDP-glucose => alpha,alpha-Trehalose. UDP-glucose + D-Glucose <=> alpha,alpha-Trehalose + UDP (R11306, EC 2.4.1.245). Catalysed by trehalose synthase: AArc1_2549.
* D-Glucose 6-phosphate <=> D-Fructose 6-phosphate (R00771, EC 5.3.1.9). Catalysed by glucose-6-phosphate isomerase: AArc1_2947.
* UDP-glucose + D-Glucose 6-phosphate => alpha,alpha'-Trehalose 6-phosphate. UDP-glucose + alpha-D-Glucose 6-phosphate <=> UDP + alpha,alpha'-Trehalose 6-phosphate (R02737, EC 2.4.1.15). Catalysed by trehalose 6-phosphate synthase/phosphatase: AArc1_2339.
* alpha,alpha'-Trehalose 6-phosphate => alpha,alpha-Trehalose. alpha,alpha'-Trehalose 6-phosphate + H2O <=> alpha,alpha-Trehalose + Orthophosphate (R02778, EC 3.1.3.12). Catalysed by trehalose 6-phosphate phosphatase: AArc1_2338; trehalose 6-phosphate synthase/phosphatase: AArc1_2339.

The pathway described above: Starch and sucrose metabolism - Natrarchaeobaculum sulfurireducens AArc1
KEGG pathway nan00500
Class: Metabolism > Carbohydrate metabolism
